One subsystem of MAG4 (Sahak212/metabolic_models), a genome-scale metabolic model of an organism or community that the file does not name: 6 reactions and 3 genes.

1. 2-dehydropantoate formaldehyde-lyase (3-methyl-2-oxobutanoate-forming), EC 2.1.2.11
   Formaldehyde + 3-Methyl-2-oxobutanoate => 2-Dehydropantoate  (cytosol)
   Genes: contig_2_986185_986991

2. 5,10-Methylenetetrahydrofolate:3-methyl-2-oxobutanoate hydroxymethyltransferase, EC 2.1.2.11
   H2O + 5-10-Methylenetetrahydrofolate + 3-Methyl-2-oxobutanoate <=> Tetrahydrofolate + 2-Dehydropantoate  (cytosol)
   Genes: contig_2_986185_986991

3. (R)-Pantoate:beta-alanine ligase (AMP-forming), EC 6.3.2.1
   ATP + beta-Alanine + Pantoate => PPi + 2 H+ + AMP + PAN  (cytosol)
   Genes: contig_2_987157_987993

4. ATP:pantothenate 4'-phosphotransferase, EC 2.7.1.33
   ATP + PAN => H+ + ADP + 4-phosphopantothenate  (cytosol)
   Genes: contig_2_1000732_1001499

5. ATP:pantothenate 4'-phosphotransferase, EC 2.7.1.33
   ATP + Pantetheine => H+ + ADP + Phosphopantetheine  (cytosol)
   Genes: contig_2_1000732_1001499

6. ATP:pantothenate 4'-phosphotransferase, EC 2.7.1.33
   ATP + N-Pantothenoylcysteine => H+ + ADP + (R)-4'-Phosphopantothenoyl-L-cysteine  (cytosol)
   Genes: contig_2_1000732_1001499

Genes: contig_2_986185_986991, contig_2_987157_987993, contig_2_1000732_1001499

Subsystem: phosphopantothenate biosynthesis I